# Metabolic pathways - Bdellovibrio sp. NC01 (part 2 of 5)
KEGG pathway bdc01100
Organism: Bdellovibrio sp. NC01 (Prokaryotes > Bacteria > Bdellovibrionota > Bdellovibrio)
Genes are placed on KEGG's reference pathway by orthology. The organism may not use every step.

[UDP-Glc biosynthesis, Glc => UDP-Glc (module M00549, complete in this genome)]
2) alpha-D-Glucose 6-phosphate <=> D-Glucose 1-phosphate. D-Glucose 1-phosphate <=> alpha-D-Glucose 6-phosphate (R00959, EC 5.4.2.2). Catalysed by phosphomannomutase / phosphoglucomutase: DOE51_00065.
3) D-Glucose 1-phosphate <=> UDP-glucose. UTP + D-Glucose 1-phosphate <=> Diphosphate + UDP-glucose (R00289, EC 2.7.7.9). Catalysed by UTP--glucose-1-phosphate uridylyltransferase: galU (DOE51_18530).

[Phosphatidylethanolamine (PE) biosynthesis, PA => PS => PE (module M00093, complete in this genome)]
1) Phosphatidate <=> CDP-diacylglycerol. CTP + Phosphatidate <=> Diphosphate + CDP-diacylglycerol (R01799, EC 2.7.7.41). Catalysed by phosphatidate cytidylyltransferase: DOE51_02130, DOE51_14670, DOE51_16455, DOE51_18585.
2) CDP-diacylglycerol <=> Phosphatidylserine. CDP-diacylglycerol + L-Serine <=> CMP + Phosphatidylserine (R01800, EC 2.7.8.8). Catalysed by CDP-diacylglycerol---serine O-phosphatidyltransferase: pssA (DOE51_02520).
3) Phosphatidylserine <=> Phosphatidylethanolamine. Phosphatidylserine <=> Phosphatidylethanolamine + CO2 (R02055, EC 4.1.1.65). Catalysed by phosphatidylserine decarboxylase: psd (DOE51_08820).

[GDP-Man biosynthesis, Fru-6P => GDP-Man (module M01000, complete in this genome)]
1) D-Fructose 6-phosphate <=> D-Mannose 6-phosphate. D-Mannose 6-phosphate <=> D-Fructose 6-phosphate (R00772, EC 5.3.1.8). Catalysed by mannose-1-phosphate guanylyltransferase / mannose-6-phosphate isomerase: DOE51_14905.
2) D-Mannose 6-phosphate <=> D-Mannose 1-phosphate (R01818, EC 5.4.2.8). Catalysed by phosphomannomutase / phosphoglucomutase: DOE51_00065.
3) D-Mannose 1-phosphate <=> GDP-mannose. GTP + D-Mannose 1-phosphate <=> Diphosphate + GDP-mannose (R00885, EC 2.7.7.13). Catalysed by mannose-1-phosphate guanylyltransferase: DOE51_18465; mannose-1-phosphate guanylyltransferase / mannose-6-phosphate isomerase: DOE51_14905.

[Cysteine biosynthesis, serine => cysteine (module M00021, complete in this genome)]
1) L-Serine <=> O-Acetyl-L-serine. L-Serine + Acetyl-CoA <=> O-Acetyl-L-serine + CoA (R00586, EC 2.3.1.30). Catalysed by serine O-acetyltransferase: cysE (DOE51_15600).
2) O-Acetyl-L-serine + Hydrogen sulfide <=> L-Cysteine. O-Acetyl-L-serine + Hydrogen sulfide <=> L-Cysteine + Acetate (R00897, EC 2.5.1.47). Catalysed by cysteine synthase: cysK (DOE51_07970).

[Cysteine biosynthesis, homocysteine + serine => cysteine (module M00338, complete in this genome)]
1) L-Serine + L-Homocysteine <=> L-Cystathionine. L-Serine + L-Homocysteine <=> L-Cystathionine + H2O (R01290, EC 4.2.1.22). Catalysed by cystathionine beta-synthase: DOE51_18645.
2) L-Cystathionine <=> L-Cysteine. L-Cystathionine + H2O <=> L-Cysteine + Ammonia + 2-Oxobutanoate (R01001, EC 4.4.1.1). Catalysed by cystathionine gamma-lyase: DOE51_18640.

[CAM (Crassulacean acid metabolism), light (module M00169, complete in this genome)]
1) (S)-Malate <=> Pyruvate + CO2. (S)-Malate + NADP+ <=> Pyruvate + CO2 + NADPH + H+ (R00216, EC 1.1.1.40). Catalysed by malate dehydrogenase (oxaloacetate-decarboxylating)(NADP+): DOE51_08715.
2) Pyruvate <=> Phosphoenolpyruvate. ATP + Pyruvate + Orthophosphate <=> AMP + Phosphoenolpyruvate + Diphosphate (R00206, EC 2.7.9.1). Catalysed by pyruvate, orthophosphate dikinase: DOE51_05370.

[Proline degradation, proline => glutamate (module M00970, complete in this genome)]
1) L-Proline <=> (S)-1-Pyrroline-5-carboxylate. L-Proline + Quinone <=> (S)-1-Pyrroline-5-carboxylate + Hydroquinone (R01253, EC 1.5.5.2). Catalysed by RHH-type transcriptional regulator, proline utilization regulon repressor / proline dehydrogenase / delta 1-pyrroline-5-carboxylate dehydrogenase: DOE51_05730.
2) (S)-1-Pyrroline-5-carboxylate <=> L-Glutamate 5-semialdehyde. L-Glutamate 5-semialdehyde <=> (S)-1-Pyrroline-5-carboxylate + H2O (R03314). Non-enzymatic.
3) L-Glutamate 5-semialdehyde <=> L-Glutamate. L-Glutamate 5-semialdehyde + NADP+ + H2O <=> L-Glutamate + NADPH + H+ (R13148, EC 1.2.1.88). Catalysed by RHH-type transcriptional regulator, proline utilization regulon repressor / proline dehydrogenase / delta 1-pyrroline-5-carboxylate dehydrogenase: DOE51_05730.

[De novo purine biosynthesis, PRPP + glutamine => IMP (module M00048, partly present)]
1) 5-Phospho-alpha-D-ribose 1-diphosphate + L-Glutamine <=> 5-Phosphoribosylamine. 5-Phosphoribosylamine + Diphosphate + L-Glutamate <=> L-Glutamine + 5-Phospho-alpha-D-ribose 1-diphosphate + H2O (R01072, EC 2.4.2.14). Catalysed by amidophosphoribosyltransferase: purF (DOE51_15215).
2) 5-Phosphoribosylamine <=> 5'-Phosphoribosylglycinamide. ATP + 5-Phosphoribosylamine + Glycine <=> ADP + Orthophosphate + 5'-Phosphoribosylglycinamide (R04144, EC 6.3.4.13). Catalysed by phosphoribosylamine---glycine ligase: DOE51_15200.
3) 5'-Phosphoribosylglycinamide <=> 5'-Phosphoribosyl-N-formylglycinamide. 10-Formyltetrahydrofolate + 5'-Phosphoribosylglycinamide <=> Tetrahydrofolate + 5'-Phosphoribosyl-N-formylglycinamide (R04325, EC 2.1.2.2). Catalysed by phosphoribosylglycinamide formyltransferase 1: purN (DOE51_15195).
4) 5'-Phosphoribosyl-N-formylglycinamide <=> 2-(Formamido)-N1-(5'-phosphoribosyl)acetamidine. ATP + 5'-Phosphoribosyl-N-formylglycinamide + L-Glutamine + H2O <=> ADP + Orthophosphate + 2-(Formamido)-N1-(5'-phosphoribosyl)acetamidine + L-Glutamate (R04463, EC 6.3.5.3). Catalysed by phosphoribosylformylglycinamidine synthase subunit PurQ / glutaminase: DOE51_15185; phosphoribosylformylglycinamidine synthase subunit PurSL: DOE51_15190.
5) 2-(Formamido)-N1-(5'-phosphoribosyl)acetamidine <=> Aminoimidazole ribotide. ATP + 2-(Formamido)-N1-(5'-phosphoribosyl)acetamidine <=> ADP + Orthophosphate + Aminoimidazole ribotide (R04208, EC 6.3.3.1). Catalysed by phosphoribosylformylglycinamidine cyclo-ligase: DOE51_15175.
6) Aminoimidazole ribotide <=> 5-Carboxyamino-1-(5-phospho-D-ribosyl)imidazole. Reaction R07404. No gene is listed for this step.
7) 5-Carboxyamino-1-(5-phospho-D-ribosyl)imidazole <=> 1-(5-Phospho-D-ribosyl)-5-amino-4-imidazolecarboxylate (R07405, EC 5.4.99.18). Catalysed by 5-(carboxyamino)imidazole ribonucleotide mutase: DOE51_15210.
8) 1-(5-Phospho-D-ribosyl)-5-amino-4-imidazolecarboxylate <=> 1-(5'-Phosphoribosyl)-5-amino-4-(N-succinocarboxamide)-imidazole. ATP + 1-(5-Phospho-D-ribosyl)-5-amino-4-imidazolecarboxylate + L-Aspartate <=> ADP + Orthophosphate + 1-(5'-Phosphoribosyl)-5-amino-4-(N-succinocarboxamide)-imidazole (R04591, EC 6.3.2.6). Catalysed by phosphoribosylaminoimidazole-succinocarboxamide synthase: DOE51_15205.
9) 1-(5'-Phosphoribosyl)-5-amino-4-(N-succinocarboxamide)-imidazole <=> 1-(5'-Phosphoribosyl)-5-amino-4-imidazolecarboxamide. 1-(5'-Phosphoribosyl)-5-amino-4-(N-succinocarboxamide)-imidazole <=> Fumarate + 1-(5'-Phosphoribosyl)-5-amino-4-imidazolecarboxamide (R04559, EC 4.3.2.2). Catalysed by adenylosuccinate lyase: DOE51_09205.
10) 1-(5'-Phosphoribosyl)-5-amino-4-imidazolecarboxamide <=> 1-(5'-Phosphoribosyl)-5-formamido-4-imidazolecarboxamide. 10-Formyltetrahydrofolate + 1-(5'-Phosphoribosyl)-5-amino-4-imidazolecarboxamide <=> Tetrahydrofolate + 1-(5'-Phosphoribosyl)-5-formamido-4-imidazolecarboxamide (R04560, EC 2.1.2.3). Catalysed by phosphoribosylaminoimidazolecarboxamide formyltransferase / IMP cyclohydrolase: DOE51_15180.
11) 1-(5'-Phosphoribosyl)-5-formamido-4-imidazolecarboxamide <=> IMP. IMP + H2O <=> 1-(5'-Phosphoribosyl)-5-formamido-4-imidazolecarboxamide (R01127, EC 3.5.4.10). Catalysed by phosphoribosylaminoimidazolecarboxamide formyltransferase / IMP cyclohydrolase: DOE51_15180.

[Reductive citrate cycle (Arnon-Buchanan cycle) (module M00173, partly present)]
1) Acetyl-CoA <=> Pyruvate. Reaction R01196 or R10866. No gene is listed for this step.
2) Pyruvate <=> Phosphoenolpyruvate. ATP + Pyruvate + H2O <=> AMP + Phosphoenolpyruvate + Orthophosphate (R00199, EC 2.7.9.2). Catalysed by pyruvate, water dikinase: DOE51_02010. Alternatively: Reaction R00206 (DOE51_05370), as in step 2 of module M00169.
3) Phosphoenolpyruvate <=> Oxaloacetate. Orthophosphate + Oxaloacetate <=> H2O + Phosphoenolpyruvate + CO2 (R00345, EC 4.1.1.31). Catalysed by phosphoenolpyruvate carboxylase: DOE51_00425.
4) Oxaloacetate <=> (S)-Malate. Reaction R00342 (mdh), as in step 10 of module M00009.
5) (S)-Malate <=> Fumarate. Reaction R01082 (DOE51_10725, fumC), as in step 9 of module M00009.
6) Fumarate <=> Succinate. Reaction R02164 (DOE51_00110, DOE51_00115, DOE51_00105), as in step 8 of module M00009.
7) Succinate <=> Succinyl-CoA. Reaction R00405 (DOE51_18710, DOE51_18705), as in step 7 of module M00009.
8) Succinyl-CoA <=> 2-Oxoglutarate. Reaction R01197. No gene is listed for this step.
9) 2-Oxoglutarate <=> Isocitrate. Reaction R00267 (DOE51_18175), as in step 3 of module M00009.
10) Isocitrate <=> cis-Aconitate. Reaction R01900 (DOE51_13725, acnA), as in step 2 of module M00009.
11) cis-Aconitate <=> Citrate. Reaction R01325 (DOE51_13725, acnA), as in step 2 of module M00009.
12) Citrate <=> (3S)-Citryl-CoA. Reaction R01322. No gene is listed for this step.
13) (3S)-Citryl-CoA <=> Oxaloacetate + Acetyl-CoA. Reaction R00354. No gene is listed for this step.

[KDO2-lipid A biosynthesis, Raetz pathway, LpxL-LpxM type (module M00060, partly present)]
1) UDP-N-acetyl-alpha-D-glucosamine <=> UDP-3-O-(3-hydroxytetradecanoyl)-N-acetylglucosamine. (3R)-3-Hydroxytetradecanoyl-[acyl-carrier protein] + UDP-N-acetyl-alpha-D-glucosamine <=> Acyl-carrier protein + UDP-3-O-(3-hydroxytetradecanoyl)-N-acetylglucosamine (R04567, EC 2.3.1.129). Catalysed by UDP-N-acetylglucosamine acyltransferase: DOE51_06955.
2) UDP-3-O-(3-hydroxytetradecanoyl)-N-acetylglucosamine <=> UDP-3-O-(3-hydroxytetradecanoyl)-D-glucosamine. UDP-3-O-(3-hydroxytetradecanoyl)-N-acetylglucosamine + H2O <=> UDP-3-O-(3-hydroxytetradecanoyl)-D-glucosamine + Acetate (R04587, EC 3.5.1.108). Catalysed by UDP-3-O-[3-hydroxymyristoyl] N-acetylglucosamine deacetylase: DOE51_12395.
3) UDP-3-O-(3-hydroxytetradecanoyl)-D-glucosamine <=> UDP-2,3-bis(3-hydroxytetradecanoyl)glucosamine. UDP-3-O-(3-hydroxytetradecanoyl)-D-glucosamine + (3R)-3-Hydroxytetradecanoyl-[acyl-carrier protein] <=> UDP-2,3-bis(3-hydroxytetradecanoyl)glucosamine + Acyl-carrier protein (R04550, EC 2.3.1.191). Catalysed by UDP-3-O-[3-hydroxymyristoyl] glucosamine N-acyltransferase: lpxD (DOE51_04500).
4) UDP-2,3-bis(3-hydroxytetradecanoyl)glucosamine <=> Lipid X. UDP-2,3-bis(3-hydroxytetradecanoyl)glucosamine + H2O <=> UMP + Lipid X (R04549, EC 3.6.1.54). Catalysed by UDP-2,3-diacylglucosamine hydrolase: DOE51_15840.
5) UDP-2,3-bis(3-hydroxytetradecanoyl)glucosamine + Lipid X <=> Lipid A disaccharide. UDP-2,3-bis(3-hydroxytetradecanoyl)glucosamine + Lipid X <=> UDP + Lipid A disaccharide (R04606, EC 2.4.1.182). Catalysed by lipid-A-disaccharide synthase: DOE51_06965.
6) Lipid A disaccharide <=> 2,3,2'3'-Tetrakis(3-hydroxytetradecanoyl)-D-glucosaminyl-1,6-beta-D-glucosamine 1,4'-bisphosphate. ATP + Lipid A disaccharide <=> ADP + 2,3,2'3'-Tetrakis(3-hydroxytetradecanoyl)-D-glucosaminyl-1,6-beta-D-glucosamine 1,4'-bisphosphate (R04657, EC 2.7.1.130). Catalysed by tetraacyldisaccharide 4'-kinase: lpxK (DOE51_06970).
7) 2,3,2'3'-Tetrakis(3-hydroxytetradecanoyl)-D-glucosaminyl-1,6-beta-D-glucosamine 1,4'-bisphosphate <=> 3-Deoxy-D-manno-octulosonyl-lipid IV(A). 2,3,2'3'-Tetrakis(3-hydroxytetradecanoyl)-D-glucosaminyl-1,6-beta-D-glucosamine 1,4'-bisphosphate + CMP-3-deoxy-D-manno-octulosonate <=> 3-Deoxy-D-manno-octulosonyl-lipid IV(A) + CMP (R04658, EC 2.4.99.12). Catalysed by 3-deoxy-D-manno-octulosonic-acid transferase: DOE51_12005.
8) 3-Deoxy-D-manno-octulosonyl-lipid IV(A) <=> KDO2-lipid IVA. 3-Deoxy-D-manno-octulosonyl-lipid IV(A) + CMP-3-deoxy-D-manno-octulosonate <=> KDO2-lipid IVA + CMP (R05074, EC 2.4.99.13). Catalysed by 3-deoxy-D-manno-octulosonic-acid transferase: DOE51_12005.
9) KDO2-lipid IVA <=> Lauroyl-KDO2-lipid IV(A). Dodecanoyl-[acyl-carrier protein] + KDO2-lipid IVA <=> Lauroyl-KDO2-lipid IV(A) + Acyl-carrier protein (R05146, EC 2.3.1.241). Catalysed by Kdo2-lipid IVA lauroyltransferase/acyltransferase: DOE51_06975.
10) Lauroyl-KDO2-lipid IV(A) <=> KDO2-lipid A. Reaction R05075. No gene is listed for this step.

[Lysine biosynthesis, succinyl-DAP pathway, aspartate => lysine (module M00016, partly present)]
1) L-Aspartate <=> 4-Phospho-L-aspartate. ATP + L-Aspartate <=> ADP + 4-Phospho-L-aspartate (R00480, EC 2.7.2.4). Catalysed by aspartate kinase: DOE51_00670, DOE51_02675.
2) 4-Phospho-L-aspartate <=> L-Aspartate 4-semialdehyde. L-Aspartate 4-semialdehyde + Orthophosphate + NADP+ <=> 4-Phospho-L-aspartate + NADPH + H+ (R02291, EC 1.2.1.11). Catalysed by aspartate-semialdehyde dehydrogenase: DOE51_02525.
3) L-Aspartate 4-semialdehyde <=> (2S,4S)-4-Hydroxy-2,3,4,5-tetrahydrodipicolinate. L-Aspartate 4-semialdehyde + Pyruvate <=> (2S,4S)-4-Hydroxy-2,3,4,5-tetrahydrodipicolinate + H2O (R10147, EC 4.3.3.7). Catalysed by 4-hydroxy-tetrahydrodipicolinate synthase: DOE51_00240.
4) (2S,4S)-4-Hydroxy-2,3,4,5-tetrahydrodipicolinate <=> 2,3,4,5-Tetrahydrodipicolinate. 2,3,4,5-Tetrahydrodipicolinate + NAD+ + H2O <=> (2S,4S)-4-Hydroxy-2,3,4,5-tetrahydrodipicolinate + NADH + H+ (R04198, EC 1.17.1.8). Catalysed by 4-hydroxy-tetrahydrodipicolinate reductase: DOE51_00245. Alternatively: 2,3,4,5-Tetrahydrodipicolinate + NADP+ + H2O <=> (2S,4S)-4-Hydroxy-2,3,4,5-tetrahydrodipicolinate + NADPH + H+ (R04199, EC 1.17.1.8). Catalysed by 4-hydroxy-tetrahydrodipicolinate reductase: DOE51_00245.
5) 2,3,4,5-Tetrahydrodipicolinate <=> N-Succinyl-2-L-amino-6-oxoheptanedioate. Succinyl-CoA + 2,3,4,5-Tetrahydrodipicolinate + H2O <=> CoA + N-Succinyl-2-L-amino-6-oxoheptanedioate (R04365, EC 2.3.1.117). Catalysed by 2,3,4,5-tetrahydropyridine-2,6-dicarboxylate N-succinyltransferase: DOE51_08440.
6) N-Succinyl-2-L-amino-6-oxoheptanedioate <=> N-Succinyl-LL-2,6-diaminoheptanedioate. N-Succinyl-LL-2,6-diaminoheptanedioate + 2-Oxoglutarate <=> N-Succinyl-2-L-amino-6-oxoheptanedioate + L-Glutamate (R04475, EC 2.6.1.17). Catalysed by acetylornithine/N-succinyldiaminopimelate aminotransferase: DOE51_17775.
7) N-Succinyl-LL-2,6-diaminoheptanedioate <=> LL-2,6-Diaminoheptanedioate. Reaction R02734. No gene is listed for this step.
8) LL-2,6-Diaminoheptanedioate <=> meso-2,6-Diaminoheptanedioate (R02735, EC 5.1.1.7). Catalysed by diaminopimelate epimerase: DOE51_00235.
9) meso-2,6-Diaminoheptanedioate <=> L-Lysine. meso-2,6-Diaminoheptanedioate <=> L-Lysine + CO2 (R00451, EC 4.1.1.20). Catalysed by diaminopimelate decarboxylase: lysA (DOE51_08450).

[Heme biosynthesis, plants and bacteria, glutamate => heme (module M00121, partly present)]
1) L-Glutamate <=> L-Glutamyl-tRNA(Glu). tRNA(Glu) + L-Glutamate + ATP <=> L-Glutamyl-tRNA(Glu) + Diphosphate + AMP (R05578, EC 6.1.1.24). Catalysed by nondiscriminating glutamyl-tRNA synthetase: DOE51_11780.
2) L-Glutamyl-tRNA(Glu) <=> (S)-4-Amino-5-oxopentanoate. L-Glutamyl-tRNA(Glu) + NADPH + H+ <=> (S)-4-Amino-5-oxopentanoate + tRNA(Glu) + NADP+ (R04109, EC 1.2.1.70). Catalysed by glutamyl-tRNA reductase: DOE51_16920.
3) (S)-4-Amino-5-oxopentanoate <=> 5-Aminolevulinate. 5-Aminolevulinate <=> (S)-4-Amino-5-oxopentanoate (R02272, EC 5.4.3.8). Catalysed by glutamate-1-semialdehyde 2,1-aminomutase: DOE51_16930.
4) 5-Aminolevulinate <=> Porphobilinogen. 2 5-Aminolevulinate <=> Porphobilinogen + 2 H2O (R00036, EC 4.2.1.24). Catalysed by porphobilinogen synthase: DOE51_16915.
5) Porphobilinogen <=> Hydroxymethylbilane. 4 Porphobilinogen + H2O <=> Hydroxymethylbilane + 4 Ammonia (R00084, EC 2.5.1.61). Catalysed by hydroxymethylbilane synthase: hemC (DOE51_16925).
6) Hydroxymethylbilane <=> Uroporphyrinogen III. Reaction R03165. No gene is listed for this step.
7) Uroporphyrinogen III <=> Coproporphyrinogen III. Uroporphyrinogen III <=> Coproporphyrinogen III + 4 CO2 (R03197, EC 4.1.1.37). Catalysed by uroporphyrinogen decarboxylase: DOE51_16945.
8) Coproporphyrinogen III <=> Protoporphyrinogen IX. Coproporphyrinogen III + 2 S-Adenosyl-L-methionine <=> Protoporphyrinogen IX + 2 CO2 + 2 L-Methionine + 2 5'-Deoxyadenosine (R06895, EC 1.3.98.3). Catalysed by oxygen-independent coproporphyrinogen III oxidase: hemN (DOE51_16950).
9) Protoporphyrinogen IX <=> Protoporphyrin. Protoporphyrinogen IX + 3 Oxygen <=> Protoporphyrin + 3 Hydrogen peroxide (R03222, EC 1.3.3.4). Catalysed by protoporphyrinogen/coproporphyrinogen III oxidase: DOE51_16955.
10) Protoporphyrin <=> Heme. Protoporphyrin + Fe2+ <=> Heme + 2 H+ (R00310, EC 4.98.1.1). Catalysed by protoporphyrin/coproporphyrin ferrochelatase: DOE51_16960.

[Riboflavin biosynthesis, plants and bacteria, GTP => riboflavin/FMN/FAD (module M00125, partly present)]
1) GTP <=> 2,5-Diamino-6-(5-phospho-D-ribosylamino)pyrimidin-4(3H)-one. GTP + 4 H2O <=> Formate + 2,5-Diamino-6-(5-phospho-D-ribosylamino)pyrimidin-4(3H)-one + 2 Orthophosphate (R00425, EC 3.5.4.25). Catalysed by 3,4-dihydroxy 2-butanone 4-phosphate synthase / GTP cyclohydrolase II: ribB (DOE51_15255).
2) 2,5-Diamino-6-(5-phospho-D-ribosylamino)pyrimidin-4(3H)-one <=> 5-Amino-6-(5'-phosphoribosylamino)uracil. 2,5-Diamino-6-(5-phospho-D-ribosylamino)pyrimidin-4(3H)-one + H2O <=> 5-Amino-6-(5'-phosphoribosylamino)uracil + Ammonia (R03459, EC 3.5.4.26). Catalysed by diaminohydroxyphosphoribosylaminopyrimidine deaminase / 5-amino-6-(5-phosphoribosylamino)uracil reductase: ribD (DOE51_17305).
3) 5-Amino-6-(5'-phosphoribosylamino)uracil <=> 5-Amino-6-(5'-phospho-D-ribitylamino)uracil. 5-Amino-6-(5'-phospho-D-ribitylamino)uracil + NADP+ <=> 5-Amino-6-(5'-phosphoribosylamino)uracil + NADPH + H+ (R03458, EC 1.1.1.193). Catalysed by diaminohydroxyphosphoribosylaminopyrimidine deaminase / 5-amino-6-(5-phosphoribosylamino)uracil reductase: ribD.
4) 5-Amino-6-(5'-phospho-D-ribitylamino)uracil <=> 5-Amino-6-(1-D-ribitylamino)uracil. Reaction R07280. No gene is listed for this step.
5) New starting compound: D-Ribulose 5-phosphate <=> L-3,4-Dihydroxybutan-2-one 4-phosphate. D-Ribulose 5-phosphate <=> L-3,4-Dihydroxybutan-2-one 4-phosphate + Formate (R07281, EC 4.1.99.12). Catalysed by 3,4-dihydroxy 2-butanone 4-phosphate synthase / GTP cyclohydrolase II: ribB.
6) 5-Amino-6-(1-D-ribitylamino)uracil + L-3,4-Dihydroxybutan-2-one 4-phosphate <=> 6,7-Dimethyl-8-(D-ribityl)lumazine. 5-Amino-6-(1-D-ribitylamino)uracil + L-3,4-Dihydroxybutan-2-one 4-phosphate <=> 6,7-Dimethyl-8-(D-ribityl)lumazine + 2 H2O + Orthophosphate (R04457, EC 2.5.1.78). Catalysed by 6,7-dimethyl-8-ribityllumazine synthase: DOE51_15250.
7) 6,7-Dimethyl-8-(D-ribityl)lumazine <=> Riboflavin. 2 6,7-Dimethyl-8-(D-ribityl)lumazine <=> Riboflavin + 5-Amino-6-(1-D-ribitylamino)uracil (R00066, EC 2.5.1.9). Catalysed by riboflavin synthase: DOE51_15260.
8) Riboflavin <=> FMN. ATP + Riboflavin <=> ADP + FMN (R00549, EC 2.7.1.26). Catalysed by riboflavin kinase / FMN adenylyltransferase: DOE51_07010.
9) FMN <=> FAD. ATP + FMN <=> Diphosphate + FAD (R00161, EC 2.7.7.2). Catalysed by riboflavin kinase / FMN adenylyltransferase: DOE51_07010.

[Leucine degradation, leucine => acetoacetate + acetyl-CoA (module M00036, partly present)]
1) L-Leucine <=> 4-Methyl-2-oxopentanoate. L-Leucine + 2-Oxoglutarate <=> 4-Methyl-2-oxopentanoate + L-Glutamate (R01090, EC 2.6.1.42). Catalysed by branched-chain amino acid aminotransferase: DOE51_06710.
2) 4-Methyl-2-oxopentanoate + Enzyme N6-(lipoyl)lysine => [Dihydrolipoyllysine-residue (2-methylpropanoyl)transferase] S-(3-methylbutanoyl)dihydrolipoyllysine. 4-Methyl-2-oxopentanoate + Thiamin diphosphate <=> 3-Methyl-1-hydroxybutyl-ThPP + CO2 (R07601, EC 1.2.4.4). Catalysed by 2-oxoisovalerate dehydrogenase E1 component subunit alpha: DOE51_04590; 2-oxoisovalerate dehydrogenase E1 component subunit beta: DOE51_04595. Then: 3-Methyl-1-hydroxybutyl-ThPP + Enzyme N6-(lipoyl)lysine <=> [Dihydrolipoyllysine-residue (2-methylpropanoyl)transferase] S-(3-methylbutanoyl)dihydrolipoyllysine + Thiamin diphosphate (R07602, EC 1.2.4.4). Catalysed by 2-oxoisovalerate dehydrogenase E1 component subunit alpha: DOE51_04590; 2-oxoisovalerate dehydrogenase E1 component subunit beta: DOE51_04595.
3) [Dihydrolipoyllysine-residue (2-methylpropanoyl)transferase] S-(3-methylbutanoyl)dihydrolipoyllysine <=> 3-Methylbutanoyl-CoA + Enzyme N6-(dihydrolipoyl)lysine. Reaction R04097. No gene is listed for this step.
4) Enzyme N6-(dihydrolipoyl)lysine <=> Enzyme N6-(lipoyl)lysine. Reaction R07618 (lpdA), as in step 6 of module M00009.
5) From the product of step 3: 3-Methylbutanoyl-CoA <=> 3-Methylcrotonyl-CoA. 3-Methylbutanoyl-CoA + FAD <=> 3-Methylcrotonyl-CoA + FADH2 (R04095, EC 1.3.8.4). Catalysed by isovaleryl-CoA dehydrogenase: DOE51_05550.
6) 3-Methylcrotonyl-CoA <=> 3-Methylglutaconyl-CoA. ATP + 3-Methylcrotonyl-CoA + HCO3- <=> ADP + Orthophosphate + 3-Methylglutaconyl-CoA (R04138, EC 6.4.1.4). Catalysed by 3-methylcrotonyl-CoA carboxylase beta subunit: DOE51_17475.
7) 3-Methylglutaconyl-CoA <=> (S)-3-Hydroxy-3-methylglutaryl-CoA. (S)-3-Hydroxy-3-methylglutaryl-CoA <=> 3-Methylglutaconyl-CoA + H2O (R02085, EC 4.2.1.18). Catalysed by methylglutaconyl-CoA hydratase: DOE51_17470.
8) (S)-3-Hydroxy-3-methylglutaryl-CoA <=> Acetoacetate. (S)-3-Hydroxy-3-methylglutaryl-CoA <=> Acetyl-CoA + Acetoacetate (R01360, EC 4.1.3.4). Catalysed by hydroxymethylglutaryl-CoA lyase: DOE51_17430.

[Menaquinone biosynthesis, chorismate (+ polyprenyl-PP) => menaquinol (module M00116, partly present)]
1) Chorismate <=> Isochorismate (R01717, EC 5.4.4.2). Catalysed by menaquinone-specific isochorismate synthase: DOE51_17080.
2) Isochorismate <=> 2-Succinyl-5-enolpyruvyl-6-hydroxy-3-cyclohexene-1-carboxylate. Isochorismate + 2-Oxoglutarate <=> 2-Succinyl-5-enolpyruvyl-6-hydroxy-3-cyclohexene-1-carboxylate + CO2 (R08165, EC 2.2.1.9). Catalysed by 2-succinyl-5-enolpyruvyl-6-hydroxy-3-cyclohexene-1-carboxylate synthase: menD (DOE51_17075).
3) 2-Succinyl-5-enolpyruvyl-6-hydroxy-3-cyclohexene-1-carboxylate <=> (1R,6R)-6-Hydroxy-2-succinylcyclohexa-2,4-diene-1-carboxylate. 2-Succinyl-5-enolpyruvyl-6-hydroxy-3-cyclohexene-1-carboxylate <=> (1R,6R)-6-Hydroxy-2-succinylcyclohexa-2,4-diene-1-carboxylate + Pyruvate (R08166, EC 4.2.99.20). Catalysed by 2-succinyl-6-hydroxy-2,4-cyclohexadiene-1-carboxylate synthase: DOE51_17070.
4) (1R,6R)-6-Hydroxy-2-succinylcyclohexa-2,4-diene-1-carboxylate <=> 2-Succinylbenzoate. 2-Succinylbenzoate + H2O <=> (1R,6R)-6-Hydroxy-2-succinylcyclohexa-2,4-diene-1-carboxylate (R04031, EC 4.2.1.113). Catalysed by o-succinylbenzoate synthase: DOE51_02760.
5) 2-Succinylbenzoate <=> 2-Succinylbenzoyl-CoA. ATP + 2-Succinylbenzoate + CoA <=> AMP + Diphosphate + 2-Succinylbenzoyl-CoA (R04030, EC 6.2.1.26). Catalysed by o-succinylbenzoate---CoA ligase: DOE51_02765.
6) 2-Succinylbenzoyl-CoA <=> 1,4-Dihydroxy-2-naphthoyl-CoA. 2-Succinylbenzoyl-CoA <=> 1,4-Dihydroxy-2-naphthoyl-CoA + H2O (R07263, EC 4.1.3.36). Catalysed by naphthoate synthase: DOE51_17105.
7) 1,4-Dihydroxy-2-naphthoyl-CoA <=> 1,4-Dihydroxy-2-naphthoate. Reaction R07262. No gene is listed for this step.
8) 1,4-Dihydroxy-2-naphthoate + all-trans-Polyprenyl diphosphate <=> Demethylmenaquinol. all-trans-Polyprenyl diphosphate + 1,4-Dihydroxy-2-naphthoate <=> Demethylmenaquinol + Diphosphate + CO2 (R10757, EC 2.5.1.74). Catalysed by 1,4-dihydroxy-2-naphthoate polyprenyltransferase: menA (DOE51_02755), DOE51_02800.
9) Demethylmenaquinol <=> Menaquinol. Demethylmenaquinol + S-Adenosyl-L-methionine <=> Menaquinol + S-Adenosyl-L-homocysteine (R09736, EC 2.1.1.163). Catalysed by demethylmenaquinone methyltransferase / 2-methoxy-6-polyprenyl-1,4-benzoquinol methylase: DOE51_17090.

[Heme biosynthesis, bacteria, glutamyl-tRNA => coproporphyrin III => heme (module M00926, partly present)]
1) L-Glutamyl-tRNA(Glu) <=> (S)-4-Amino-5-oxopentanoate. Reaction R04109 (DOE51_16920), as in step 2 of module M00121.
2) (S)-4-Amino-5-oxopentanoate <=> 5-Aminolevulinate. Reaction R02272 (DOE51_16930), as in step 3 of module M00121.
3) 5-Aminolevulinate <=> Porphobilinogen. Reaction R00036 (DOE51_16915), as in step 4 of module M00121.
4) Porphobilinogen <=> Hydroxymethylbilane. Reaction R00084 (hemC), as in step 5 of module M00121.
5) Hydroxymethylbilane <=> Uroporphyrinogen III. Reaction R03165. No gene is listed for this step.
6) Uroporphyrinogen III <=> Coproporphyrinogen III. Reaction R03197 (DOE51_16945), as in step 7 of module M00121.
7) Coproporphyrinogen III <=> Coproporphyrin III. Coproporphyrinogen III + 3 Oxygen <=> Coproporphyrin III + 3 Hydrogen peroxide (R04178, EC 1.3.3.15). Catalysed by protoporphyrinogen/coproporphyrinogen III oxidase: DOE51_16955.
8) Coproporphyrin III <=> Fe-coproporphyrin III. Fe-coproporphyrin III + 2 H+ <=> Coproporphyrin III + Fe2+ (R11329, EC 4.99.1.9). Catalysed by protoporphyrin/coproporphyrin ferrochelatase: DOE51_16960.
9) Fe-coproporphyrin III <=> Heme. Reaction R11522. No gene is listed for this step.

[De novo pyrimidine biosynthesis, glutamine (+ PRPP) => UMP (module M00051, partly present)]
1) L-Glutamine <=> Carbamoyl phosphate. 2 ATP + L-Glutamine + HCO3- + H2O <=> 2 ADP + Orthophosphate + L-Glutamate + Carbamoyl phosphate (R00575, EC 6.3.5.5). Catalysed by carbamoyl-phosphate synthase large subunit: carB (DOE51_04115); carbamoyl-phosphate synthase small subunit: DOE51_04105.
2) Carbamoyl phosphate <=> N-Carbamoyl-L-aspartate. Carbamoyl phosphate + L-Aspartate <=> Orthophosphate + N-Carbamoyl-L-aspartate (R01397, EC 2.1.3.2). Catalysed by aspartate carbamoyltransferase catalytic subunit: DOE51_04100.
3) N-Carbamoyl-L-aspartate <=> (S)-Dihydroorotate. (S)-Dihydroorotate + H2O <=> N-Carbamoyl-L-aspartate (R01993, EC 3.5.2.3). Catalysed by dihydroorotase: DOE51_13255.
4) (S)-Dihydroorotate <=> Orotate. (S)-Dihydroorotate + Quinone <=> Orotate + Hydroquinone (R01868, EC 1.3.5.2). Catalysed by dihydroorotate dehydrogenase: DOE51_03555.
5) Orotate + 5-Phospho-alpha-D-ribose 1-diphosphate <=> Orotidine 5'-phosphate. Orotidine 5'-phosphate + Diphosphate <=> Orotate + 5-Phospho-alpha-D-ribose 1-diphosphate (R01870, EC 2.4.2.10). Catalysed by orotate phosphoribosyltransferase: pyrE (DOE51_04610).
6) Orotidine 5'-phosphate <=> UMP. Orotidine 5'-phosphate <=> UMP + CO2 (R00965, EC 4.1.1.23). Catalysed by orotidine-5'-phosphate decarboxylase: DOE51_15170.

[Shikimate pathway, phosphoenolpyruvate + erythrose-4P => chorismate (module M00022, partly present)]
1) Phosphoenolpyruvate + D-Erythrose 4-phosphate <=> 2-Dehydro-3-deoxy-D-arabino-heptonate 7-phosphate. Phosphoenolpyruvate + D-Erythrose 4-phosphate + H2O <=> 2-Dehydro-3-deoxy-D-arabino-heptonate 7-phosphate + Orthophosphate (R01826, EC 2.5.1.54). Catalysed by 3-deoxy-7-phosphoheptulonate synthase: aroF (DOE51_17085).
2) 2-Dehydro-3-deoxy-D-arabino-heptonate 7-phosphate <=> 3-Dehydroquinate. 2-Dehydro-3-deoxy-D-arabino-heptonate 7-phosphate <=> 3-Dehydroquinate + Orthophosphate (R03083, EC 4.2.3.4). Catalysed by 3-dehydroquinate synthase: DOE51_17125.
3) 3-Dehydroquinate <=> 3-Dehydroshikimate. Reaction R03084. No gene is listed for this step.
4) 3-Dehydroshikimate <=> Shikimate. Shikimate + NADP+ <=> 3-Dehydroshikimate + NADPH + H+ (R02413, EC 1.1.1.25). Catalysed by shikimate dehydrogenase: DOE51_07015.
5) Shikimate <=> Shikimate 3-phosphate. Reaction R02412. No gene is listed for this step.
6) Shikimate 3-phosphate <=> 5-O-(1-Carboxyvinyl)-3-phosphoshikimate. Phosphoenolpyruvate + Shikimate 3-phosphate <=> Orthophosphate + 5-O-(1-Carboxyvinyl)-3-phosphoshikimate (R03460, EC 2.5.1.19). Catalysed by 3-phosphoshikimate 1-carboxyvinyltransferase: DOE51_17120.
7) 5-O-(1-Carboxyvinyl)-3-phosphoshikimate <=> Chorismate. 5-O-(1-Carboxyvinyl)-3-phosphoshikimate <=> Chorismate + Orthophosphate (R01714, EC 4.2.3.5). Catalysed by chorismate synthase: DOE51_17110.

[Pantothenate biosynthesis, valine/L-aspartate => pantothenate (module M00119, partly present)]
1) L-Valine <=> 3-Methyl-2-oxobutanoic acid. L-Valine + 2-Oxoglutarate <=> 3-Methyl-2-oxobutanoic acid + L-Glutamate (R01214, EC 2.6.1.42). Catalysed by branched-chain amino acid aminotransferase: DOE51_06710.
2) 3-Methyl-2-oxobutanoic acid <=> 2-Dehydropantoate. 5,10-Methylenetetrahydrofolate + 3-Methyl-2-oxobutanoic acid + H2O <=> Tetrahydrofolate + 2-Dehydropantoate (R01226, EC 2.1.2.11). Catalysed by 3-methyl-2-oxobutanoate hydroxymethyltransferase: panB (DOE51_17365).
3) 2-Dehydropantoate <=> (R)-Pantoate. (R)-Pantoate + NADP+ <=> 2-Dehydropantoate + NADPH + H+ (R02472, EC 1.1.1.169). Catalysed by 2-dehydropantoate 2-reductase: DOE51_17360.
4) New starting compound: L-Aspartate <=> beta-Alanine. L-Aspartate <=> beta-Alanine + CO2 (R00489, EC 4.1.1.11). Catalysed by aspartate 1-decarboxylase: DOE51_17385.
5) (R)-Pantoate + beta-Alanine <=> Pantothenate. ATP + (R)-Pantoate + beta-Alanine <=> AMP + Diphosphate + Pantothenate (R02473, EC 6.3.2.1). Catalysed by pantoate--beta-alanine ligase: panC (DOE51_17370).

[Tyrosine degradation, tyrosine => homogentisate (module M00044, partly present)]
1) L-Tyrosine <=> 3-(4-Hydroxyphenyl)pyruvate. L-Tyrosine + 2-Oxoglutarate <=> 3-(4-Hydroxyphenyl)pyruvate + L-Glutamate (R00734, EC 2.6.1.1, 2.6.1.9). Catalysed by aspartate aminotransferase: DOE51_03080; histidinol-phosphate aminotransferase: DOE51_05025.
2) 3-(4-Hydroxyphenyl)pyruvate <=> Homogentisate. Reaction R02521. No gene is listed for this step.
3) Homogentisate <=> 4-Maleylacetoacetate. Homogentisate + Oxygen <=> 4-Maleylacetoacetate (R02519, EC 1.13.11.5). Catalysed by homogentisate 1,2-dioxygenase: DOE51_01375.
4) 4-Maleylacetoacetate <=> 4-Fumarylacetoacetate (R03181, EC 5.2.1.2). Catalysed by maleylacetoacetate isomerase: maiA (DOE51_01305).
5) 4-Fumarylacetoacetate <=> Acetoacetate + Fumarate. Acetoacetate + Fumarate <=> 4-Fumarylacetoacetate + H2O (R01364, EC 3.7.1.2). Catalysed by fumarylacetoacetate (FAA) hydrolase: DOE51_01320.

[Pyridoxal phosphate biosynthesis, erythrose-4P => pyridoxal-P (module M00124, partly present)]
1) D-Erythrose 4-phosphate <=> 4-Phospho-D-erythronate. Reaction R01825. No gene is listed for this step.
2) 4-Phospho-D-erythronate <=> 2-Oxo-3-hydroxy-4-phosphobutanoate. Reaction R04210. No gene is listed for this step.
3) 2-Oxo-3-hydroxy-4-phosphobutanoate <=> O-Phospho-4-hydroxy-L-threonine. Reaction R05085. No gene is listed for this step.
4) O-Phospho-4-hydroxy-L-threonine <=> 2-Amino-3-oxo-4-phosphonooxybutyrate. O-Phospho-4-hydroxy-L-threonine + NAD+ <=> 2-Amino-3-oxo-4-phosphonooxybutyrate + NADH + H+ (R05681, EC 1.1.1.262). Catalysed by 4-hydroxythreonine-4-phosphate dehydrogenase: DOE51_00070.
5) 2-Amino-3-oxo-4-phosphonooxybutyrate <=> 3-Amino-2-oxopropyl phosphate. 2-Amino-3-oxo-4-phosphonooxybutyrate <=> 3-Amino-2-oxopropyl phosphate + CO2 (R07406, EC 1.1.1.262). Catalysed by 4-hydroxythreonine-4-phosphate dehydrogenase: DOE51_00070.
6) 3-Amino-2-oxopropyl phosphate <=> Pyridoxine phosphate. 3-Amino-2-oxopropyl phosphate + 1-Deoxy-D-xylulose 5-phosphate <=> Pyridoxine phosphate + Orthophosphate + 2 H2O (R05838, EC 2.6.99.2). Catalysed by pyridoxine 5-phosphate synthase: DOE51_09135.
7) Pyridoxine phosphate <=> Pyridoxal phosphate. Pyridoxine phosphate + Oxygen <=> Hydrogen peroxide + Pyridoxal phosphate (R00278, EC 1.4.3.5). Catalysed by pyridoxamine 5'-phosphate oxidase: pdxH (DOE51_12725).

[C5 isoprenoid biosynthesis, mevalonate pathway (module M00095, partly present)]
1) Acetyl-CoA <=> Acetoacetyl-CoA. Reaction R00238 (DOE51_03775, DOE51_09885, DOE51_08725), as in step 28 of module M00087.
2) Acetoacetyl-CoA + Acetyl-CoA <=> (S)-3-Hydroxy-3-methylglutaryl-CoA. Reaction R01978. No gene is listed for this step.
3) (S)-3-Hydroxy-3-methylglutaryl-CoA <=> (R)-Mevalonate. Reaction R02082. No gene is listed for this step.
4) (R)-Mevalonate <=> (R)-5-Phosphomevalonate. ATP + (R)-Mevalonate <=> ADP + (R)-5-Phosphomevalonate (R02245, EC 2.7.1.36). Catalysed by mevalonate kinase: DOE51_07645.
5) (R)-5-Phosphomevalonate <=> (R)-5-Diphosphomevalonate. Reaction R03245. No gene is listed for this step.
6) (R)-5-Diphosphomevalonate <=> Isopentenyl diphosphate. ATP + (R)-5-Diphosphomevalonate <=> ADP + Orthophosphate + Isopentenyl diphosphate + CO2 (R01121, EC 4.1.1.33). Catalysed by diphosphomevalonate decarboxylase: mvaD (DOE51_07640).
7) Isopentenyl diphosphate <=> Dimethylallyl diphosphate (R01123, EC 5.3.3.2). Catalysed by isopentenyl-diphosphate Delta-isomerase: DOE51_07625.

[Fatty acid biosynthesis, initiation (module M00082, partly present)]
1) Acetyl-CoA <=> Malonyl-CoA. ATP + Acetyl-CoA + HCO3- <=> ADP + Orthophosphate + Malonyl-CoA (R00742, EC 6.4.1.2). Catalysed by acetyl-CoA carboxylase, biotin carboxylase subunit: accC (DOE51_18925).
2) Malonyl-CoA <=> Malonyl-[acyl-carrier protein]. Malonyl-CoA + Acyl-carrier protein <=> CoA + Malonyl-[acyl-carrier protein] (R01626, EC 2.3.1.39). Catalysed by [acyl-carrier-protein] S-malonyltransferase: fabD (DOE51_09545).
